alpha-Linolenic acid metabolism in Streptomyces cattleya (strain ATCC 35852 / DSM 46488 / JCM 4925 / NBRC 14057 / NRRL 8057)
Subsystem of Path2Models BMID000000140354, a genome-scale metabolic model of Streptomyces cattleya (strain ATCC 35852 / DSM 46488 / JCM 4925 / NBRC 14057 / NRRL 8057). It holds 13 reactions and 30 genes.
The model assigns no subsystems; reactions are grouped by the KEGG pathway of their KEGG reaction, so a group may be only a fragment of its pathway. Arrows are two-way because the pipeline did not curate directions.

1. R07896 (MNXR60557_i), EC 1.3.3.6
   FADH2 + OPC4-trans-2-enoyl-CoA ⇌ OPC4-CoA + FAD  (intracellular)
   Genes: SCAT_p1214
   KEGG R07896

2. R07895 (MNXR17654_i), EC 2.3.1.16
   CoA + OPC6-3-ketoacyl-CoA ⇌ acetyl-CoA(4-) + OPC4-CoA  (intracellular)
   Genes: MetaCyc_GJCM_672_MONOMER or MetaCyc_GJCM_3495_MONOMER or MetaCyc_GJCM_4722_MONOMER or MetaCyc_GJCM_5671_MONOMER
   KEGG R07895

3. R07891 (MNXR17650_i), EC 2.3.1.16
   CoA + OPC8-3-ketoacyl-CoA ⇌ acetyl-CoA(4-) + OPC6-CoA  (intracellular)
   Genes: MetaCyc_GJCM_672_MONOMER or MetaCyc_GJCM_3495_MONOMER or MetaCyc_GJCM_4722_MONOMER or MetaCyc_GJCM_5671_MONOMER
   KEGG R07891

4. R07892 (MNXR60556_i), EC 1.3.3.6
   FADH2 + OPC6-trans-2-enoyl-CoA ⇌ OPC6-CoA + FAD  (intracellular)
   Genes: SCAT_p1214
   KEGG R07892

5. R07899 (MNXR17658_i), EC 2.3.1.16
   CoA + OPC4-3-ketoacyl-CoA ⇌ acetyl-CoA(4-) + jasmonoyl-CoA  (intracellular)
   Genes: MetaCyc_GJCM_672_MONOMER or MetaCyc_GJCM_3495_MONOMER or MetaCyc_GJCM_4722_MONOMER or MetaCyc_GJCM_5671_MONOMER
   KEGG R07899

6. R07902 (MNXR60559_i), EC 3.1.2.20, 3.2.1.-
   H2O + jasmonoyl-CoA ⇌ H(+) + CoA + (+)-7-iso-jasmonate  (intracellular)
   Genes: MetaCyc_GJCM_6491_MONOMER or MetaCyc_GJCM_7400_MONOMER or MetaCyc_GJCM_870_MONOMER or MetaCyc_GJCM_1859_MONOMER or MetaCyc_GJCM_2064_MONOMER
   KEGG R07902

7. R07888 (MNXR60555_i), EC 1.3.3.6
   FADH2 + OPC8-trans-2-enoyl-CoA ⇌ OPC8-CoA + FAD  (intracellular)
   Genes: SCAT_p1214
   KEGG R07888

8. R07897 (MNXR17656_i), EC 4.2.1.17, 4.2.1.74
   H2O + OPC4-trans-2-enoyl-CoA ⇌ OPC4-3-hydroxyacyl-CoA  (intracellular)
   Genes: MetaCyc_GJCM_6350_MONOMER or MetaCyc_GJCM_755_MONOMER or MetaCyc_GJCM_911_MONOMER or MetaCyc_GJCM_1029_MONOMER or MetaCyc_GJCM_2367_MONOMER or MetaCyc_GJCM_2380_MONOMER or MetaCyc_GJCM_4034_MONOMER or MetaCyc_GJCM_4301_MONOMER or MetaCyc_GJCM_4957_MONOMER or MetaCyc_GJCM_4968_MONOMER or MetaCyc_GJCM_5499_MONOMER or MetaCyc_GJCM_5668_MONOMER or MetaCyc_GJCM_5675_MONOMER
   KEGG R07897

9. R07898 (MNXR17657_i), EC 1.1.1.211, 1.1.1.35
   H(+) + NADH(2-) + OPC4-3-ketoacyl-CoA ⇌ OPC4-3-hydroxyacyl-CoA + NAD(+)  (intracellular)
   Genes: MetaCyc_GJCM_6181_MONOMER or MetaCyc_GJCM_6624_MONOMER or MetaCyc_GJCM_7199_MONOMER or MetaCyc_GJCM_3084_MONOMER or MetaCyc_GJCM_4238_MONOMER or MetaCyc_GJCM_4899_MONOMER or MetaCyc_GJCM_5254_MONOMER
   KEGG R07898

10. R07890 (MNXR17649_i), EC 1.1.1.211, 1.1.1.35
   H(+) + NADH(2-) + OPC8-3-ketoacyl-CoA ⇌ OPC8-3-hydroxyacyl-CoA + NAD(+)  (intracellular)
   Genes: MetaCyc_GJCM_6181_MONOMER or MetaCyc_GJCM_6624_MONOMER or MetaCyc_GJCM_7199_MONOMER or MetaCyc_GJCM_3084_MONOMER or MetaCyc_GJCM_4238_MONOMER or MetaCyc_GJCM_4899_MONOMER or MetaCyc_GJCM_5254_MONOMER
   KEGG R07890

11. R07889 (MNXR17648_i), EC 4.2.1.17, 4.2.1.74
   H2O + OPC8-trans-2-enoyl-CoA ⇌ OPC8-3-hydroxyacyl-CoA  (intracellular)
   Genes: MetaCyc_GJCM_6350_MONOMER or MetaCyc_GJCM_755_MONOMER or MetaCyc_GJCM_911_MONOMER or MetaCyc_GJCM_1029_MONOMER or MetaCyc_GJCM_2367_MONOMER or MetaCyc_GJCM_2380_MONOMER or MetaCyc_GJCM_4034_MONOMER or MetaCyc_GJCM_4301_MONOMER or MetaCyc_GJCM_4957_MONOMER or MetaCyc_GJCM_4968_MONOMER or MetaCyc_GJCM_5499_MONOMER or MetaCyc_GJCM_5668_MONOMER or MetaCyc_GJCM_5675_MONOMER
   KEGG R07889

12. R07894 (MNXR17653_i), EC 1.1.1.211, 1.1.1.35
   H(+) + NADH(2-) + OPC6-3-ketoacyl-CoA ⇌ OPC6-3-hydroxyacyl-CoA + NAD(+)  (intracellular)
   Genes: MetaCyc_GJCM_6181_MONOMER or MetaCyc_GJCM_6624_MONOMER or MetaCyc_GJCM_7199_MONOMER or MetaCyc_GJCM_3084_MONOMER or MetaCyc_GJCM_4238_MONOMER or MetaCyc_GJCM_4899_MONOMER or MetaCyc_GJCM_5254_MONOMER
   KEGG R07894

13. R07893 (MNXR17652_i), EC 4.2.1.17, 4.2.1.74
   H2O + OPC6-trans-2-enoyl-CoA ⇌ OPC6-3-hydroxyacyl-CoA  (intracellular)
   Genes: MetaCyc_GJCM_6350_MONOMER or MetaCyc_GJCM_755_MONOMER or MetaCyc_GJCM_911_MONOMER or MetaCyc_GJCM_1029_MONOMER or MetaCyc_GJCM_2367_MONOMER or MetaCyc_GJCM_2380_MONOMER or MetaCyc_GJCM_4034_MONOMER or MetaCyc_GJCM_4301_MONOMER or MetaCyc_GJCM_4957_MONOMER or MetaCyc_GJCM_4968_MONOMER or MetaCyc_GJCM_5499_MONOMER or MetaCyc_GJCM_5668_MONOMER or MetaCyc_GJCM_5675_MONOMER
   KEGG R07893

Genes: SCAT_p1214, MetaCyc_GJCM_6491_MONOMER, MetaCyc_GJCM_7400_MONOMER, MetaCyc_GJCM_870_MONOMER, MetaCyc_GJCM_1859_MONOMER, MetaCyc_GJCM_2064_MONOMER, MetaCyc_GJCM_6350_MONOMER, MetaCyc_GJCM_755_MONOMER, MetaCyc_GJCM_911_MONOMER, MetaCyc_GJCM_1029_MONOMER, MetaCyc_GJCM_2367_MONOMER, MetaCyc_GJCM_2380_MONOMER, MetaCyc_GJCM_4034_MONOMER, MetaCyc_GJCM_4301_MONOMER, MetaCyc_GJCM_4957_MONOMER, MetaCyc_GJCM_4968_MONOMER, MetaCyc_GJCM_5499_MONOMER, MetaCyc_GJCM_5668_MONOMER, MetaCyc_GJCM_5675_MONOMER, MetaCyc_GJCM_672_MONOMER, MetaCyc_GJCM_3495_MONOMER, MetaCyc_GJCM_4722_MONOMER, MetaCyc_GJCM_5671_MONOMER, MetaCyc_GJCM_6181_MONOMER, MetaCyc_GJCM_6624_MONOMER, MetaCyc_GJCM_7199_MONOMER, MetaCyc_GJCM_3084_MONOMER, MetaCyc_GJCM_4238_MONOMER, MetaCyc_GJCM_4899_MONOMER, MetaCyc_GJCM_5254_MONOMER